AGORA 1.03 Vibrio fluvialis I21563: Fatty acid oxidation
Organism: Vibrio fluvialis I21563
9 reactions and 8 genes.

1. acetyl-CoA C-acyltransferase (butanoyl-CoA) (r), EC 2.3.1.16, 2.3.1.9
   Acetyl-CoA + Butanoyl-CoA <=> 3-Oxohexanoyl-CoA + CoA  (cytosol)
   Genes: ((g.210315.CDS.2655)) or ((g.210315.CDS.2582 or g.210315.CDS.3901)) or ((g.210315.CDS.3901 or g.210315.CDS.2582))

2. acetyl-CoA C-acyltransferase (hexanoyl-CoA) (r), EC 2.3.1.9
   Acetyl-CoA + Hexanoyl-CoA (n-C6:0CoA) <=> 3-Oxooctanoyl-CoA + CoA  (cytosol)
   Genes: ((g.210315.CDS.2655)) or ((g.210315.CDS.3901 or g.210315.CDS.2582))

3. acetyl-CoA C-acyltransferase (octanoyl-CoA) (r), EC 2.3.1.16, 2.3.1.9
   Acetyl-CoA + Octanoyl-CoA (n-C8:0CoA) <=> 3-Oxodecanoyl-CoA + CoA  (cytosol)
   Genes: ((g.210315.CDS.2655)) or ((g.210315.CDS.3901 or g.210315.CDS.2582))

4. acetyl-CoA C-acyltransferase (decanoyl-CoA) (r), EC 2.3.1.9
   Acetyl-CoA + Decanoyl-CoA (n-C10:0CoA) <=> 3-Oxododecanoyl-CoA + CoA  (cytosol)
   Genes: ((g.210315.CDS.2655)) or ((g.210315.CDS.2582 or g.210315.CDS.3901))

5. acetyl-CoA C-acyltransferase (dodecanoyl-CoA) (r), EC 2.3.1.16, 2.3.1.9
   Acetyl-CoA + Dodecanoyl-CoA (n-C12:0CoA) <=> 3-Oxotetradecanoyl-CoA + CoA  (cytosol)
   Genes: ((g.210315.CDS.2655)) or ((g.210315.CDS.3901 or g.210315.CDS.2582))

6. acetyl-CoA C-acyltransferase (tetradecanoyl-CoA) (r), EC 2.3.1.155, 2.3.1.16, 2.3.1.9
   Acetyl-CoA + Tetradecanoyl-CoA (n-C14:0CoA) <=> 3-oxopalmitoyl-CoA(4-) + CoA  (cytosol)
   Genes: ((g.210315.CDS.2655)) or ((g.210315.CDS.2582 or g.210315.CDS.3901))

7. fatty-acyl-ACP hydrolase, EC 3.1.2.21
   H2O + Octanoyl-ACP (n-C8:0ACP) => acyl carrier protein + H+ + octanoate (n-C8:0)  (cytosol)
   Genes: g.210315.CDS.2021

8. Acetyl Coenzyme A Acp Transacylase, EC 2.3.1.-, 2.3.1.179, 2.3.1.180
   acyl carrier protein + Acetyl-CoA <=> Acetyl-ACP + CoA  (cytosol)
   Genes: (g.210315.CDS.3167 or g.210315.CDS.2202) and (g.210315.CDS.3051)

9. Malonyl Coenzyme A-Acp Transacylase, EC 2.3.1.-, 2.3.1.0, 2.3.1.39
   acyl carrier protein + Malonyl-CoA <=> CoA + Malonyl-[acyl-carrier protein]  (cytosol)
   Genes: g.210315.CDS.3082